Transport, periplasmatic in Escherichia coli DEC7A (part 2 of 6)
Subsystem of AGORA2 Escherichia coli DEC7A, a genome-scale metabolic model of Escherichia coli DEC7A, version 2.01. It holds 1155 reactions.

reaction | equation | compartment | EC | gene rule | PMID
ALAGLYtex: L-alanylglycine diffusion extracellular to periplasm | L-alanylglycine [extracellular space] ⇌ L-alanylglycine [periplasm] | several | - | - | -
ALAGLYabcpp: L-alanylglycine transport via ABC system, periplasmatic | L-alanylglycine [periplasm] + ATP [cytosol] + H2O [cytosol] → ADP [cytosol] + L-alanylglycine [cytosol] + H+ [cytosol] + phosphate [cytosol] | several | - | - | -
ALAHIStex: L-alanyl-L-histidine diffusion extracellular to periplasm | L-alanyl-L-histidine [extracellular space] ⇌ L-alanyl-L-histidine [periplasm] | several | - | - | -
ALAHISabcpp: L-alanyl-L-histidine transport via ABC system, periplasmatic | L-alanyl-L-histidine [periplasm] + ATP [cytosol] + H2O [cytosol] → ADP [cytosol] + L-alanyl-L-histidine [cytosol] + H+ [cytosol] + phosphate [cytosol] | several | - | - | -
ALALEUtex: L-alanyl-L-leucine diffusion extracellular to periplasm | L-alanyl-L-leucine [extracellular space] ⇌ L-alanyl-L-leucine [periplasm] | several | - | - | -
ALALEUabcpp: L-alanyl-L-leucine transport via ABC system, periplasmatic | L-alanyl-L-leucine [periplasm] + ATP [cytosol] + H2O [cytosol] → ADP [cytosol] + L-alanyl-L-leucine [cytosol] + H+ [cytosol] + phosphate [cytosol] | several | - | - | -
ALATHRtex: L-alanyl-L-threonine diffusion extracellular to periplasm | L-alanyl-L-threonine [extracellular space] ⇌ L-alanyl-L-threonine [periplasm] | several | - | - | -
ALATHRabcpp: L-alanyl-L-threonine transport via ABC system, periplasmatic | L-alanyl-L-threonine [periplasm] + ATP [cytosol] + H2O [cytosol] → ADP [cytosol] + L-alanyl-L-threonine [cytosol] + H+ [cytosol] + phosphate [cytosol] | several | - | - | -
ALA_Dtex: D-alanine diffusion extracellular to periplasm | D-alanine [extracellular space] ⇌ D-alanine [periplasm] | several | - | - | -
DALAt2rpp: D-Alanine Transport via Proton Symport, periplasmatic | D-alanine [periplasm] + H+ [periplasm] ⇌ D-alanine [cytosol] + H+ [cytosol] | several | - | - | -
ALA_Ltex: L-alanine diffusion extracellular to periplasm | L-alanine [extracellular space] ⇌ L-alanine [periplasm] | several | - | - | -
ALAPAT4tepp: Transport of Alanine via Pat4, periplasmatic | L-alanine [periplasm] ⇌ L-alanine [cytosol] | several | - | - | -
ALAt2pp: L-alanine transport in via proton symport, periplasmatic | L-alanine [periplasm] + H+ [periplasm] → L-alanine [cytosol] + H+ [cytosol] | several | - | - | -
ALLTNtex: Allantoin diffusion extracellular to periplasm | Allantoin [extracellular space] ⇌ Allantoin [periplasm] | several | - | - | -
ALLTNt2rpp: Allatoin transport in via proton symport, periplasmatic | Allantoin [periplasm] + H+ [periplasm] ⇌ Allantoin [cytosol] + H+ [cytosol] | several | - | - | -
ALPZ_4OH_GLCtex: 4-Hydroxyalprazolam Glucuronide diffusion extracellular to periplasm | 4-Hydroxyalprazolam Glucuronide [extracellular space] ⇌ 4-Hydroxyalprazolam Glucuronide [periplasm] | several | - | - | -
ALPZ_4OH_GLCt2pp: Glucuronate transport in via proton symport 4-Hydroxyalprazolam Glucuronide, periplasmatic | 4-Hydroxyalprazolam Glucuronide [periplasm] + H+ [periplasm] → 4-Hydroxyalprazolam Glucuronide [cytosol] + H+ [cytosol] | several | - | - | -
ALPZ_4OHtepp: beta-glucuronidase reaction product export 4-Hydroxyalprazolam, periplasmatic | 4-Hydroxyalprazolam [cytosol] → 4-Hydroxyalprazolam [periplasm] | several | - | - | -
ALPZ_4OHtex: 4-Hydroxyalprazolam diffusion extracellular to periplasm | 4-Hydroxyalprazolam [extracellular space] ⇌ 4-Hydroxyalprazolam [periplasm] | several | - | - | -
ALPZ_AOH_GLCtex: Alpha-Hydroxyalprazolam Glucuronide diffusion extracellular to periplasm | Alpha-Hydroxyalprazolam Glucuronide [extracellular space] ⇌ Alpha-Hydroxyalprazolam Glucuronide [periplasm] | several | - | - | -
ALPZ_AOH_GLCt2pp: Glucuronate transport in via proton symport Alpha-Hydroxyalprazolam Glucuronide, periplasmatic | Alpha-Hydroxyalprazolam Glucuronide [periplasm] + H+ [periplasm] → Alpha-Hydroxyalprazolam Glucuronide [cytosol] + H+ [cytosol] | several | - | - | -
ALPZ_AOHtepp: beta-glucuronidase reaction product export Alpha-Hydroxyalprazolam, periplasmatic | Alpha-Hydroxyalprazolam [cytosol] → Alpha-Hydroxyalprazolam [periplasm] | several | - | - | -
ALPZ_AOHtex: Alpha-Hydroxyalprazolam diffusion extracellular to periplasm | Alpha-Hydroxyalprazolam [extracellular space] ⇌ Alpha-Hydroxyalprazolam [periplasm] | several | - | - | -
AM14_GLCtex: Desmethylalfentanil Glucuronide (AM14 Glucuronide) diffusion extracellular to periplasm | Desmethylalfentanil Glucuronide (AM14 Glucuronide) [extracellular space] ⇌ Desmethylalfentanil Glucuronide (AM14 Glucuronide) [periplasm] | several | - | - | -
AM14_GLCt2pp: Glucuronate transport in via proton symport Desmethylalfentanil Glucuronide (AM14 Glucuronide), periplasmatic | Desmethylalfentanil Glucuronide (AM14 Glucuronide) [periplasm] + H+ [periplasm] → Desmethylalfentanil Glucuronide (AM14 Glucuronide) [cytosol] + H+ [cytosol] | several | - | - | -
AM14tepp: beta-glucuronidase reaction product export Desmethylalfentanil (AM14), periplasmatic | Desmethylalfentanil (AM14) [cytosol] → Desmethylalfentanil (AM14) [periplasm] | several | - | - | -
AM14tex: Desmethylalfentanil (AM14) diffusion extracellular to periplasm | Desmethylalfentanil (AM14) [extracellular space] ⇌ Desmethylalfentanil (AM14) [periplasm] | several | - | - | -
AM1CCStepp: beta-glucuronidase reaction product export AM1c (cyclosporine), periplasmatic | AM1c (cyclosporine) [cytosol] → AM1c (cyclosporine) [periplasm] | several | - | - | -
AM1CCStex: AM1c (cyclosporine) diffusion extracellular to periplasm | AM1c (cyclosporine) [extracellular space] ⇌ AM1c (cyclosporine) [periplasm] | several | - | - | -
AM1CGLCtex: AM1c-glucuronide (cyclosporine) diffusion extracellular to periplasm | AM1c-glucuronide (cyclosporine) [extracellular space] ⇌ AM1c-glucuronide (cyclosporine) [periplasm] | several | - | - | -
AM1CGLCt2pp: Glucuronate transport in via proton symport AM1c-glucuronide (cyclosporine), periplasmatic | AM1c-glucuronide (cyclosporine) [periplasm] + H+ [periplasm] → AM1c-glucuronide (cyclosporine) [cytosol] + H+ [cytosol] | several | - | - | -
AM5_GLCtex: N-(4-Hydroxyphenyl)Propanamide Glucuronide (AM5 Glucuronide) diffusion extracellular to periplasm | N-(4-Hydroxyphenyl)Propanamide Glucuronide (AM5 Glucuronide) [extracellular space] ⇌ N-(4-Hydroxyphenyl)Propanamide Glucuronide (AM5 Glucuronide) [periplasm] | several | - | - | -
AM5_GLCt2pp: Glucuronate transport in via proton symport N-(4-Hydroxyphenyl)Propanamide Glucuronide (AM5 Glucuronide), periplasmatic | N-(4-Hydroxyphenyl)Propanamide Glucuronide (AM5 Glucuronide) [periplasm] + H+ [periplasm] → N-(4-Hydroxyphenyl)Propanamide Glucuronide (AM5 Glucuronide) [cytosol] + H+ [cytosol] | several | - | - | -
AM5tepp: beta-glucuronidase reaction product export N-(4-Hydroxyphenyl)Propanamide (AM5), periplasmatic | N-(4-Hydroxyphenyl)Propanamide (AM5) [cytosol] → N-(4-Hydroxyphenyl)Propanamide (AM5) [periplasm] | several | - | - | -
AM5tex: N-(4-Hydroxyphenyl)Propanamide (AM5) diffusion extracellular to periplasm | N-(4-Hydroxyphenyl)Propanamide (AM5) [extracellular space] ⇌ N-(4-Hydroxyphenyl)Propanamide (AM5) [periplasm] | several | - | - | -
AM6_GLCtex: Desmethylnoralfentanil Glucuronide (AM6 Glucuronide) diffusion extracellular to periplasm | Desmethylnoralfentanil Glucuronide (AM6 Glucuronide) [extracellular space] ⇌ Desmethylnoralfentanil Glucuronide (AM6 Glucuronide) [periplasm] | several | - | - | -
AM6_GLCt2pp: Glucuronate transport in via proton symport Desmethylnoralfentanil Glucuronide (AM6 Glucuronide), periplasmatic | Desmethylnoralfentanil Glucuronide (AM6 Glucuronide) [periplasm] + H+ [periplasm] → Desmethylnoralfentanil Glucuronide (AM6 Glucuronide) [cytosol] + H+ [cytosol] | several | - | - | -
AM6tepp: beta-glucuronidase reaction product export Desmethylnoralfentanil (AM6), periplasmatic | Desmethylnoralfentanil (AM6) [cytosol] → Desmethylnoralfentanil (AM6) [periplasm] | several | - | - | -
AM6tex: Desmethylnoralfentanil (AM6) diffusion extracellular to periplasm | Desmethylnoralfentanil (AM6) [extracellular space] ⇌ Desmethylnoralfentanil (AM6) [periplasm] | several | - | - | -
AMIO_C_GLCtex: Carboxylamiodarone Glucuronide (M19) diffusion extracellular to periplasm | Carboxylamiodarone Glucuronide (M19) [extracellular space] ⇌ Carboxylamiodarone Glucuronide (M19) [periplasm] | several | - | - | -
AMIO_C_GLCt2pp: Glucuronate transport in via proton symport Carboxylamiodarone Glucuronide (M19), periplasmatic | Carboxylamiodarone Glucuronide (M19) [periplasm] + H+ [periplasm] → Carboxylamiodarone Glucuronide (M19) [cytosol] + H+ [cytosol] | several | - | - | -
AMIO_Ctepp: beta-glucuronidase reaction product export Carboxylamiodarone (M12), periplasmatic | Carboxylamiodarone (M12) [cytosol] → Carboxylamiodarone (M12) [periplasm] | several | - | - | -
AMIO_Ctex: Carboxylamiodarone (M12) diffusion extracellular to periplasm | Carboxylamiodarone (M12) [extracellular space] ⇌ Carboxylamiodarone (M12) [periplasm] | several | - | - | -
AMIO_GLCtex: Amiodarone Glucuronide (M16) diffusion extracellular to periplasm | Amiodarone Glucuronide (M16) [extracellular space] ⇌ Amiodarone Glucuronide (M16) [periplasm] | several | - | - | -
AMIO_GLCt2pp: Glucuronate transport in via proton symport Amiodarone Glucuronide (M16), periplasmatic | Amiodarone Glucuronide (M16) [periplasm] + H+ [periplasm] → Amiodarone Glucuronide (M16) [cytosol] + H+ [cytosol] | several | - | - | -
AMIOtepp: beta-glucuronidase reaction product export Amiodarone, periplasmatic | Amiodarone [cytosol] → Amiodarone [periplasm] | several | - | - | -
AMIOtex: Amiodarone diffusion extracellular to periplasm | Amiodarone [extracellular space] ⇌ Amiodarone [periplasm] | several | - | - | -
AMNTD_M6_GLCtex: Amantadine M6 Glucuronide diffusion extracellular to periplasm | Amantadine M6 Glucuronide [extracellular space] ⇌ Amantadine M6 Glucuronide [periplasm] | several | - | - | -
AMNTD_M6_GLCt2pp: Glucuronate transport in via proton symport Amantadine M6 Glucuronide, periplasmatic | Amantadine M6 Glucuronide [periplasm] + H+ [periplasm] → Amantadine M6 Glucuronide [cytosol] + H+ [cytosol] | several | - | - | -
AMNTD_M6tepp: beta-glucuronidase reaction product export Oxidation Product Of M3 M6, periplasmatic | Oxidation Product Of M3 M6 [cytosol] → Oxidation Product Of M3 M6 [periplasm] | several | - | - | -
AMNTD_M6tex: Oxidation Product Of M3 M6 diffusion extracellular to periplasm | Oxidation Product Of M3 M6 [extracellular space] ⇌ Oxidation Product Of M3 M6 [periplasm] | several | - | - | -
AMN_B_GLY_GLCtex: 4-Aminobenzoylglycine Glucuronide diffusion extracellular to periplasm | 4-Aminobenzoylglycine Glucuronide [extracellular space] ⇌ 4-Aminobenzoylglycine Glucuronide [periplasm] | several | - | - | -
AMN_B_GLY_GLCt2pp: Glucuronate transport in via proton symport 4-Aminobenzoylglycine Glucuronide, periplasmatic | 4-Aminobenzoylglycine Glucuronide [periplasm] + H+ [periplasm] → 4-Aminobenzoylglycine Glucuronide [cytosol] + H+ [cytosol] | several | - | - | -
AMN_B_GLYtepp: beta-glucuronidase reaction product export 4-Aminobenzoylglycine, periplasmatic | 4-Aminobenzoylglycine [cytosol] → 4-Aminobenzoylglycine [periplasm] | several | - | - | -
AMN_B_GLYtex: 4-Aminobenzoylglycine diffusion extracellular to periplasm | 4-Aminobenzoylglycine [extracellular space] ⇌ 4-Aminobenzoylglycine [periplasm] | several | - | - | -
ANZPtex: 7-Amino Nitrozepam diffusion extracellular to periplasm | 7-Amino Nitrozepam [extracellular space] ⇌ 7-Amino Nitrozepam [periplasm] | several | - | - | -
ARAB_Ltex: L-arabinose diffusion extracellular to periplasm | L-arabinose [extracellular space] ⇌ L-arabinose [periplasm] | several | - | - | -
ARBabcpp: L-arabinose transport via ABC system, periplasmatic | L-arabinose [periplasm] + ATP [cytosol] + H2O [cytosol] → ADP [cytosol] + L-arabinose [cytosol] + H+ [cytosol] + phosphate [cytosol] | several | 3.6.3.17 | - | -
ARBt2rpp: L-arabinose transport via proton symport, periplasmatic | L-arabinose [periplasm] + H+ [periplasm] ⇌ L-arabinose [cytosol] + H+ [cytosol] | several | - | - | -
ARBTtex: Arbutin diffusion extracellular to periplasm | Arbutin [extracellular space] ⇌ Arbutin [periplasm] | several | - | - | -
ARBTptspp: arbutin transport via PEP:Pyr PTS, periplasmatic | Arbutin [periplasm] + Phosphoenolpyruvate [cytosol] → Arbutin 6-phosphate [cytosol] + Pyruvate [cytosol] | several | - | - | -
ARG_Ltex: L-arginine diffusion extracellular to periplasm | L-arginine [extracellular space] ⇌ L-arginine [periplasm] | several | - | - | -
r1667pp: Y+Lat2 Utilized Transport, periplasmatic | L-arginine [periplasm] + Ornithine [cytosol] ⇌ L-arginine [cytosol] + Ornithine [periplasm] | several | - | - | -
ORNabcpp: ornithine transport via ABC system, periplasmatic | ATP [cytosol] + H2O [cytosol] + Ornithine [periplasm] → ADP [cytosol] + H+ [cytosol] + Ornithine [cytosol] + phosphate [cytosol] | several | 3.6.3.21 | - | -
PTRCORNt7pp: putrescine/ornithine antiporter, periplasmatic | Ornithine [cytosol] + Putrescine [periplasm] ⇌ Ornithine [periplasm] + Putrescine [cytosol] | several | - | - | -
ORNtex: Ornithine diffusion extracellular to periplasm | Ornithine [extracellular space] ⇌ Ornithine [periplasm] | several | - | - | -
PTRCtex2pp: putrescine excretion (cytosol to extracellular), periplasmatic | Putrescine [cytosol] → Putrescine [periplasm] | several | - | - | -
PTRCabcpp: Putrescine-ABC transport, periplasmatic | ATP [cytosol] + H2O [cytosol] + Putrescine [periplasm] → ADP [cytosol] + H+ [cytosol] + phosphate [cytosol] + Putrescine [cytosol] | several | 3.6.3.31 | - | -
PTRCt2pp: putrescine transport in via proton symport, periplasmatic | H+ [periplasm] + Putrescine [periplasm] → H+ [cytosol] + Putrescine [cytosol] | several | - | - | -
PTRCtex: Putrescine diffusion extracellular to periplasm | Putrescine [extracellular space] ⇌ Putrescine [periplasm] | several | - | - | -
ASN_Ltex: L-asparagine diffusion extracellular to periplasm | L-asparagine [extracellular space] ⇌ L-asparagine [periplasm] | several | - | - | -
ASNt2rpp: L-asparagine reversible transport via proton symport, periplasmatic | L-asparagine [periplasm] + H+ [periplasm] ⇌ L-asparagine [cytosol] + H+ [cytosol] | several | - | - | -
ASO3tex: arsenite diffusion extracellular to periplasm | arsenite [extracellular space] ⇌ arsenite [periplasm] | several | - | - | -
ASO3tpp: arsenite transport via diffusion, periplasmatic | arsenite [periplasm] ⇌ arsenite [cytosol] | several | - | - | -
ASO4tex: arsenate diffusion extracellular to periplasm | arsenate [extracellular space] ⇌ arsenate [periplasm] | several | - | - | -
ASO4tpp: Arsenate transport via permease, periplasmatic | arsenate [periplasm] ⇌ arsenate [cytosol] | several | - | - | -
ASP_Ltex: L-aspartate diffusion extracellular to periplasm | L-aspartate [extracellular space] ⇌ L-aspartate [periplasm] | several | - | - | -
ASPabcpp: L-aspartate transport via ABC system, periplasmatic | L-aspartate [periplasm] + ATP [cytosol] + H2O [cytosol] → ADP [cytosol] + L-aspartate [cytosol] + H+ [cytosol] + phosphate [cytosol] | several | 3.6.3.21 | - | -
ASPt2_2ipp: Aspartate transport via proton symport (2 H) irreversible, periplasmatic | L-aspartate [periplasm] + 2 H+ [periplasm] → L-aspartate [cytosol] + 2 H+ [cytosol] | several | - | - | -
ASPt2_3pp: L-asparate transport via proton symport (3 H), periplasmatic | L-aspartate [periplasm] + 3 H+ [periplasm] → L-aspartate [cytosol] + 3 H+ [cytosol] | several | - | - | -
ATVACIDtepp: beta-glucuronidase reaction product export atorvastatin-acid, periplasmatic | atorvastatin-acid [cytosol] → atorvastatin-acid [periplasm] | several | - | - | -
ATVACIDtex: atorvastatin-acid diffusion extracellular to periplasm | atorvastatin-acid [extracellular space] ⇌ atorvastatin-acid [periplasm] | several | - | - | -
ATVACYLGLUCtex: atorvastatin-acyl-glucuronide / G2 diffusion extracellular to periplasm | atorvastatin-acyl-glucuronide / G2 [extracellular space] ⇌ atorvastatin-acyl-glucuronide / G2 [periplasm] | several | - | - | -
ATVACYLGLUCt2pp: Glucuronate transport in via proton symport atorvastatin-acyl-glucuronide / G2, periplasmatic | atorvastatin-acyl-glucuronide / G2 [periplasm] + H+ [periplasm] → atorvastatin-acyl-glucuronide / G2 [cytosol] + H+ [cytosol] | several | - | - | -
ATVETHGLUCtex: atorvastatin-ether-glucuronide -G1 diffusion extracellular to periplasm | atorvastatin-ether-glucuronide -G1 [extracellular space] ⇌ atorvastatin-ether-glucuronide -G1 [periplasm] | several | - | - | -
ATVETHGLUCt2pp: Glucuronate transport in via proton symport atorvastatin-ether-glucuronide -G1, periplasmatic | atorvastatin-ether-glucuronide -G1 [periplasm] + H+ [periplasm] → atorvastatin-ether-glucuronide -G1 [cytosol] + H+ [cytosol] | several | - | - | -
ATVLACGLUCtex: atorvastatin-lactone-ether-glucuronide / G3 diffusion extracellular to periplasm | atorvastatin-lactone-ether-glucuronide / G3 [extracellular space] ⇌ atorvastatin-lactone-ether-glucuronide / G3 [periplasm] | several | - | - | -
ATVLACGLUCt2pp: Glucuronate transport in via proton symport atorvastatin-lactone-ether-glucuronide / G3, periplasmatic | atorvastatin-lactone-ether-glucuronide / G3 [periplasm] + H+ [periplasm] → atorvastatin-lactone-ether-glucuronide / G3 [cytosol] + H+ [cytosol] | several | - | - | -
ATVLACtepp: beta-glucuronidase reaction product export atorvastatin-lactone, periplasmatic | atorvastatin-lactone [cytosol] → atorvastatin-lactone [periplasm] | several | - | - | -
ATVLACtex: atorvastatin-lactone diffusion extracellular to periplasm | atorvastatin-lactone [extracellular space] ⇌ atorvastatin-lactone [periplasm] | several | - | - | -
BHPM_GLCtex: Bis-(P-Hydroxy-Phenyl)-Pyridyl-2-Methane Glucuronide diffusion extracellular to periplasm | Bis-(P-Hydroxy-Phenyl)-Pyridyl-2-Methane Glucuronide [extracellular space] ⇌ Bis-(P-Hydroxy-Phenyl)-Pyridyl-2-Methane Glucuronide [periplasm] | several | - | - | -
BHPM_GLCt2pp: Glucuronate transport in via proton symport Bis-(P-Hydroxy-Phenyl)-Pyridyl-2-Methane Glucuronide, periplasmatic | Bis-(P-Hydroxy-Phenyl)-Pyridyl-2-Methane Glucuronide [periplasm] + H+ [periplasm] → Bis-(P-Hydroxy-Phenyl)-Pyridyl-2-Methane Glucuronide [cytosol] + H+ [cytosol] | several | - | - | -
BHPMtepp: beta-glucuronidase reaction product export (Bis-(P-Hydroxyphenyl)-Pyridyl-2-Methane, periplasmatic | (Bis-(P-Hydroxyphenyl)-Pyridyl-2-Methane [cytosol] → (Bis-(P-Hydroxyphenyl)-Pyridyl-2-Methane [periplasm] | several | - | - | -
BHPMtex: (Bis-(P-Hydroxyphenyl)-Pyridyl-2-Methane diffusion extracellular to periplasm | (Bis-(P-Hydroxyphenyl)-Pyridyl-2-Methane [extracellular space] ⇌ (Bis-(P-Hydroxyphenyl)-Pyridyl-2-Methane [periplasm] | several | - | - | -
BILR_355tepp: beta-glucuronidase reaction product export BILR 355, periplasmatic | BILR 355 [cytosol] → BILR 355 [periplasm] | several | - | - | -
BILR_355tex: BILR 355 diffusion extracellular to periplasm | BILR 355 [extracellular space] ⇌ BILR 355 [periplasm] | several | - | - | -
BILR_M10tex: BILR M10 diffusion extracellular to periplasm | BILR M10 [extracellular space] ⇌ BILR M10 [periplasm] | several | - | - | -
BILR_M10t2pp: Glucuronate transport in via proton symport BILR M10, periplasmatic | BILR M10 [periplasm] + H+ [periplasm] → BILR M10 [cytosol] + H+ [cytosol] | several | - | - | -
BILR_M12tex: BILR M12 diffusion extracellular to periplasm | BILR M12 [extracellular space] ⇌ BILR M12 [periplasm] | several | - | - | -
BILR_M12t2pp: Glucuronate transport in via proton symport BILR M12, periplasmatic | BILR M12 [periplasm] + H+ [periplasm] → BILR M12 [cytosol] + H+ [cytosol] | several | - | - | -
BILR_M14tepp: beta-glucuronidase reaction product export BILR M14, periplasmatic | BILR M14 [cytosol] → BILR M14 [periplasm] | several | - | - | -
BILR_M14tex: BILR M14 diffusion extracellular to periplasm | BILR M14 [extracellular space] ⇌ BILR M14 [periplasm] | several | - | - | -
BILR_M15tex: BILR M15 diffusion extracellular to periplasm | BILR M15 [extracellular space] ⇌ BILR M15 [periplasm] | several | - | - | -
BILR_M15t2pp: Glucuronate transport in via proton symport BILR M15, periplasmatic | BILR M15 [periplasm] + H+ [periplasm] → BILR M15 [cytosol] + H+ [cytosol] | several | - | - | -
BILR_M16tex: BILR M16 diffusion extracellular to periplasm | BILR M16 [extracellular space] ⇌ BILR M16 [periplasm] | several | - | - | -
BILR_M16t2pp: Glucuronate transport in via proton symport BILR M16, periplasmatic | BILR M16 [periplasm] + H+ [periplasm] → BILR M16 [cytosol] + H+ [cytosol] | several | - | - | -
BILR_M7tepp: beta-glucuronidase reaction product export BILR M7, periplasmatic | BILR M7 [cytosol] → BILR M7 [periplasm] | several | - | - | -
BILR_M7tex: BILR M7 diffusion extracellular to periplasm | BILR M7 [extracellular space] ⇌ BILR M7 [periplasm] | several | - | - | -
BSN_GLCtex: Bosentan Glucuronide diffusion extracellular to periplasm | Bosentan Glucuronide [extracellular space] ⇌ Bosentan Glucuronide [periplasm] | several | - | - | -
BSN_GLCt2pp: Glucuronate transport in via proton symport Bosentan Glucuronide, periplasmatic | Bosentan Glucuronide [periplasm] + H+ [periplasm] → Bosentan Glucuronide [cytosol] + H+ [cytosol] | several | - | - | -
BSNtepp: beta-glucuronidase reaction product export Bosentan, periplasmatic | Bosentan [cytosol] → Bosentan [periplasm] | several | - | - | -
BSNtex: Bosentan diffusion extracellular to periplasm | Bosentan [extracellular space] ⇌ Bosentan [periplasm] | several | - | - | -
BTNtex: Biotin diffusion extracellular to periplasm | Biotin [extracellular space] ⇌ Biotin [periplasm] | several | - | - | -
BTNT5rpp: Biotin uptake via permease (reversible), periplasmatic | Biotin [periplasm] ⇌ Biotin [cytosol] | several | - | - | -
BUTSO3tex: butanesulfonate diffusion extracellular to periplasm | butanesulfonate [extracellular space] ⇌ butanesulfonate [periplasm] | several | - | - | -
BUTSO3abcpp: butanesulfonate transport via ABC system, periplasmatic | ATP [cytosol] + butanesulfonate [periplasm] + H2O [cytosol] → ADP [cytosol] + butanesulfonate [cytosol] + H+ [cytosol] + phosphate [cytosol] | several | - | - | -
BUTtex: butyrate diffusion extracellular to periplasm | Butyrate [extracellular space] ⇌ Butyrate [periplasm] | several | - | - | -
BUTt2rpp: Butyrate Transport via Proton Symport, Reversible, periplasmatic | Butyrate [periplasm] + H+ [periplasm] ⇌ Butyrate [cytosol] + H+ [cytosol] | several | - | - | -
BZAMt2rpp: Benzamide transport via proton symport, periplasm | Benzamide [periplasm] + H+ [periplasm] ⇌ Benzamide [cytosol] + H+ [cytosol] | several | - | - | -
BZ_GLCtex: Benzoic Acid Glucuronide diffusion extracellular to periplasm | Benzoic Acid Glucuronide [extracellular space] ⇌ Benzoic Acid Glucuronide [periplasm] | several | - | - | -
BZ_GLCt2pp: Glucuronate transport in via proton symport Benzoic Acid Glucuronide, periplasmatic | Benzoic Acid Glucuronide [periplasm] + H+ [periplasm] → Benzoic Acid Glucuronide [cytosol] + H+ [cytosol] | several | - | - | -
BZtepp: beta-glucuronidase reaction product export Benzoate, periplasmatic | benzoate [cytosol] → benzoate [periplasm] | several | - | - | -
BZtex: benzoate diffusion extracellular to periplasm | benzoate [extracellular space] ⇌ benzoate [periplasm] | several | - | - | -
C02528tex: chenodeoxycholate diffusion extracellular to periplasm | chenodeoxycholate [extracellular space] ⇌ chenodeoxycholate [periplasm] | several | - | - | -
BIACt2pp: Bile acid transport, chenodeoxycholate, periplasmatic | chenodeoxycholate [periplasm] + H+ [periplasm] ⇌ chenodeoxycholate [cytosol] + H+ [cytosol] | several | - | - | -
CA2tex: calcium(2+) diffusion extracellular to periplasm | calcium(2+) [extracellular space] ⇌ calcium(2+) [periplasm] | several | 3.6.3.8 | - | -
CAt4ipp: Calcium transport via proton antiport, irreversible, periplasmatic | calcium(2+) [periplasm] + H+ [cytosol] → calcium(2+) [cytosol] + H+ [periplasm] | several | - | - | -
CARIBUPGLU_Stex: S-carboxy ibuprofen glucuronide diffusion extracellular to periplasm | S-carboxy ibuprofen glucuronide [extracellular space] ⇌ S-carboxy ibuprofen glucuronide [periplasm] | several | - | - | -
CARIBUPGLU_St2pp: Glucuronate transport in via proton symport (in),S-carboxy ibuprofen glucuronide, periplasmatic | S-carboxy ibuprofen glucuronide [periplasm] + H+ [periplasm] → S-carboxy ibuprofen glucuronide [cytosol] + H+ [cytosol] | several | - | - | -
CARIBUP_Stepp: beta-glucuronidase reaction product export,S-carboxy ibuprofen, periplasmatic | S-carboxy ibuprofen [cytosol] → S-carboxy ibuprofen [periplasm] | several | - | - | -
CARIBUP_Stex: S-carboxy ibuprofen diffusion extracellular to periplasm | S-carboxy ibuprofen [extracellular space] ⇌ S-carboxy ibuprofen [periplasm] | several | - | - | -
CBL1tex: Cob(I)alamin diffusion extracellular to periplasm | Cob(I)alamin [extracellular space] ⇌ Cob(I)alamin [periplasm] | several | - | - | -
CBL1abcpp: Cob(1)alamin transport via ABC system, periplasmatic | ATP [cytosol] + Cob(I)alamin [periplasm] + H2O [cytosol] → ADP [cytosol] + Cob(I)alamin [cytosol] + H+ [cytosol] + phosphate [cytosol] | several | 3.6.3.33 | - | -
CBl1tepp: Cobalamin secretion, periplasmatic | Cob(I)alamin [cytosol] → Cob(I)alamin [periplasm] | several | - | - | -
CBL2tex: Cob(II)alamin diffusion extracellular to periplasm | Cob(II)alamin [extracellular space] ⇌ Cob(II)alamin [periplasm] | several | - | - | -
CBL2abcpp: Cob(II)alamin transport via ABC system, periplasmatic | ATP [cytosol] + Cob(II)alamin [periplasm] + H2O [cytosol] → ADP [cytosol] + Cob(II)alamin [cytosol] + H+ [cytosol] + phosphate [cytosol] | several | - | - | -
CBZ_GLCtex: Carbamazepine Glucuronide diffusion extracellular to periplasm | Carbamazepine Glucuronide [extracellular space] ⇌ Carbamazepine Glucuronide [periplasm] | several | - | - | -
CBZ_GLCt2pp: Glucuronate transport in via proton symport Carbamazepine Glucuronide, periplasmatic | Carbamazepine Glucuronide [periplasm] + H+ [periplasm] → Carbamazepine Glucuronide [cytosol] + H+ [cytosol] | several | - | - | -
CBZtepp: beta-glucuronidase reaction product export Carbamazepine, periplasmatic | Carbamazepine [cytosol] → Carbamazepine [periplasm] | several | - | - | -
CBZtex: Carbamazepine diffusion extracellular to periplasm | Carbamazepine [extracellular space] ⇌ Carbamazepine [periplasm] | several | - | - | -
CD2abc1pp: cadmium transport out via ABC system, periplasmatic | ATP [cytosol] + Cadmium [cytosol] + H2O [cytosol] → ADP [cytosol] + Cadmium [periplasm] + H+ [cytosol] + phosphate [cytosol] | several | - | - | -
CD2tex: Cadmium diffusion extracellular to periplasm | Cadmium [extracellular space] ⇌ Cadmium [periplasm] | several | - | - | -
CD6168_GLCtex: CD6168 Glucuronide diffusion extracellular to periplasm | CD6168 Glucuronide [extracellular space] ⇌ CD6168 Glucuronide [periplasm] | several | - | - | -
CD6168_GLCt2pp: Glucuronate transport in via proton symport CD6168 Glucuronide, periplasmatic | CD6168 Glucuronide [periplasm] + H+ [periplasm] → CD6168 Glucuronide [cytosol] + H+ [cytosol] | several | - | - | -
CD6168tepp: beta-glucuronidase reaction product export CD6168, periplasmatic | CD6168 [cytosol] → CD6168 [periplasm] | several | - | - | -
CD6168tex: CD6168 diffusion extracellular to periplasm | CD6168 [extracellular space] ⇌ CD6168 [periplasm] | several | - | - | -
CELLBtex: cellobiose diffusion extracellular to periplasm | cellobiose [extracellular space] ⇌ cellobiose [periplasm] | several | - | - | -
CELBptspp: cellobiose transport via PEPPyr PTS, periplasmatic | cellobiose [periplasm] + Phosphoenolpyruvate [cytosol] → 6-Phospho-beta-D-glucosyl-(1,4)-D-glucose [cytosol] + Pyruvate [cytosol] | several | - | - | -
CGLYtex: L-cysteinylglycine diffusion extracellular to periplasm | L-cysteinylglycine [extracellular space] ⇌ L-cysteinylglycine [periplasm] | several | - | - | -
CGLYabcpp: L-cysteinylglycine transport via ABC system, periplasmatic | ATP [cytosol] + L-cysteinylglycine [periplasm] + H2O [cytosol] → ADP [cytosol] + L-cysteinylglycine [cytosol] + H+ [cytosol] + phosphate [cytosol] | several | - | - | -
CHLPHNCL_GLCtex: Chloramphenicol 3-Glucuronide diffusion extracellular to periplasm | Chloramphenicol 3-Glucuronide [extracellular space] ⇌ Chloramphenicol 3-Glucuronide [periplasm] | several | - | - | -
CHLPHNCL_GLCt2pp: Glucuronate transport in via proton symport Chloramphenicol 3-Glucuronide, periplasmatic | Chloramphenicol 3-Glucuronide [periplasm] + H+ [periplasm] → Chloramphenicol 3-Glucuronide [cytosol] + H+ [cytosol] | several | - | - | -
CHLPHNCLtepp: beta-glucuronidase reaction product export Chloramphenicol, periplasmatic | Chloramphenicol [cytosol] → Chloramphenicol [periplasm] | several | - | - | -
CHLPHNCLtex: Chloramphenicol diffusion extracellular to periplasm | Chloramphenicol [extracellular space] ⇌ Chloramphenicol [periplasm] | several | - | - | -
CHOLATEtex: Cholate diffusion extracellular to periplasm | Cholate [extracellular space] ⇌ Cholate [periplasm] | several | - | - | -
BIACt1pp: Bile acid transport, cholate, periplasmatic | Cholate [periplasm] + H+ [periplasm] ⇌ Cholate [cytosol] + H+ [cytosol] | several | - | - | -
CHOLtex: Choline diffusion extracellular to periplasm | Choline [extracellular space] ⇌ Choline [periplasm] | several | - | - | -
CHLt2rpp: choline transport via proton symport, reversible, periplasmatic | Choline [periplasm] + H+ [periplasm] ⇌ Choline [cytosol] + H+ [cytosol] | several | - | - | -
CITtex: Citrate diffusion extracellular to periplasm | Citrate [extracellular space] ⇌ Citrate [periplasm] | several | - | - | -
CITt7pp: Citrate transport via succinate antiport, periplasmatic | Citrate [periplasm] + Succinate [cytosol] ⇌ Citrate [cytosol] + Succinate [periplasm] | several | - | - | -
SUCCt2_2pp: succinate transport via proton symport (2 H), periplasmatic | 2 H+ [periplasm] + Succinate [periplasm] → 2 H+ [cytosol] + Succinate [cytosol] | several | - | - | -
SUCCtpp: Succinate transport via diffusion, periplasmatic | Succinate [cytosol] ⇌ Succinate [periplasm] | several | - | - | -
SUCCt2_3pp: Succintate transport via proton symport (3 H), periplasmatic | 3 H+ [periplasm] + Succinate [periplasm] → 3 H+ [cytosol] + Succinate [cytosol] | several | - | - | -
SUCCtex: Succinate diffusion extracellular to periplasm | Succinate [extracellular space] ⇌ Succinate [periplasm] | several | - | - | -
FEDCabcpp: iron (III) dicitrate transport via ABC system, periplasmatic | ATP [cytosol] + 2 Citrate [periplasm] + Fe3+ [periplasm] + H2O [cytosol] → ADP [cytosol] + 2 Citrate [cytosol] + Fe3+ [cytosol] + H+ [cytosol] + phosphate [cytosol] | several | - | - | -
CLCXB_C_GLCtex: Carboxycelecoxib Glucuronide diffusion extracellular to periplasm | Carboxycelecoxib Glucuronide [extracellular space] ⇌ Carboxycelecoxib Glucuronide [periplasm] | several | - | - | -
CLCXB_C_GLCt2pp: Glucuronate transport in via proton symport Carboxycelecoxib Glucuronide, periplasmatic | Carboxycelecoxib Glucuronide [periplasm] + H+ [periplasm] → Carboxycelecoxib Glucuronide [cytosol] + H+ [cytosol] | several | - | - | -
CLCXB_Ctepp: beta-glucuronidase reaction product export Carboxycelecoxib, periplasmatic | Carboxycelecoxib [cytosol] → Carboxycelecoxib [periplasm] | several | - | - | -
CLCXB_Ctex: Carboxycelecoxib diffusion extracellular to periplasm | Carboxycelecoxib [extracellular space] ⇌ Carboxycelecoxib [periplasm] | several | - | - | -
CLCXB_GLCtex: Celecoxib Glucuronide diffusion extracellular to periplasm | Celecoxib Glucuronide [extracellular space] ⇌ Celecoxib Glucuronide [periplasm] | several | - | - | -
CLCXB_GLCt2pp: Glucuronate transport in via proton symport Celecoxib Glucuronide, periplasmatic | Celecoxib Glucuronide [periplasm] + H+ [periplasm] → Celecoxib Glucuronide [cytosol] + H+ [cytosol] | several | - | - | -
CLCXBtepp: beta-glucuronidase reaction product export Celecoxib, periplasmatic | Celecoxib [cytosol] → Celecoxib [periplasm] | several | - | - | -
CLCXBtex: Celecoxib diffusion extracellular to periplasm | Celecoxib [extracellular space] ⇌ Celecoxib [periplasm] | several | - | - | -
CLOBI_Ctepp: beta-glucuronidase reaction product export Clopidogrel Carboxylic Acid, periplasmatic | Clopidogrel Carboxylic Acid [cytosol] → Clopidogrel Carboxylic Acid [periplasm] | several | - | - | -
CLOBI_Ctex: Clopidogrel Carboxylic Acid diffusion extracellular to periplasm | Clopidogrel Carboxylic Acid [extracellular space] ⇌ Clopidogrel Carboxylic Acid [periplasm] | several | - | - | -
CLOBI_GLCtex: Clopidogrel Acyl-Beta-D-Glucuronide diffusion extracellular to periplasm | Clopidogrel Acyl-Beta-D-Glucuronide [extracellular space] ⇌ Clopidogrel Acyl-Beta-D-Glucuronide [periplasm] | several | - | - | -
CLOBI_GLCt2pp: Glucuronate transport in via proton symport Clopidogrel Acyl-Beta-D-Glucuronide, periplasmatic | Clopidogrel Acyl-Beta-D-Glucuronide [periplasm] + H+ [periplasm] → Clopidogrel Acyl-Beta-D-Glucuronide [cytosol] + H+ [cytosol] | several | - | - | -
CLtex: Chloride diffusion extracellular to periplasm | Chloride [extracellular space] ⇌ Chloride [periplasm] | several | - | - | -
r2137pp: Major Facilitator(MFS) TCDB:2.A.1.14.6, periplasmatic | Chloride [periplasm] ⇌ Chloride [cytosol] | several | - | - | -
CO2tex: carbon dioxide diffusion extracellular to periplasm | CO2 [extracellular space] ⇌ CO2 [periplasm] | several | - | - | -
CO2tpp: CO2 Transporter via Diffusion, periplasmatic | CO2 [periplasm] ⇌ CO2 [cytosol] | several | - | - | -
COBALT2tex: Co2+ diffusion extracellular to periplasm | Co2+ [extracellular space] ⇌ Co2+ [periplasm] | several | - | - | -
COBALTt5pp: cobalt transport in/out via permease (no H+), periplasmatic | Co2+ [cytosol] ⇌ Co2+ [periplasm] | several | - | - | -
CRNtex: L-Carnitine diffusion extracellular to periplasm | L-Carnitine [extracellular space] ⇌ L-Carnitine [periplasm] | several | - | - | -
CRNt7pp: Carnitine/butyrobetaine antiporter, periplasmatic | L-Carnitine [periplasm] + gamma-butyrobetaine [cytosol] ⇌ L-Carnitine [cytosol] + gamma-butyrobetaine [periplasm] | several | - | - | -
GBBTNtex: gamma-butyrobetaine diffusion extracellular to periplasm | gamma-butyrobetaine [extracellular space] ⇌ gamma-butyrobetaine [periplasm] | several | - | - | -
CRVSM1tepp: beta-glucuronidase reaction product export cerivastatin-M1, periplasmatic | cerivastatin-M1 [cytosol] → cerivastatin-M1 [periplasm] | several | - | - | -
CRVSM1tex: cerivastatin-M1 diffusion extracellular to periplasm | cerivastatin-M1 [extracellular space] ⇌ cerivastatin-M1 [periplasm] | several | - | - | -
CRVSM23tepp: beta-glucuronidase reaction product export cerivastatin-M23, periplasmatic | cerivastatin-M23 [cytosol] → cerivastatin-M23 [periplasm] | several | - | - | -
CRVSM23tex: cerivastatin-M23 diffusion extracellular to periplasm | cerivastatin-M23 [extracellular space] ⇌ cerivastatin-M23 [periplasm] | several | - | - | -
CSNtex: cytosine diffusion extracellular to periplasm | cytosine [extracellular space] ⇌ cytosine [periplasm] | several | - | - | -
CSNt2pp: cytosine transport in via proton symport, periplasmatic | cytosine [periplasm] + H+ [periplasm] → cytosine [cytosol] + H+ [cytosol] | several | - | - | -
CTBTtex: crotonobetaine diffusion extracellular to periplasm | crotonobetaine [extracellular space] ⇌ crotonobetaine [periplasm] | several | - | - | -
CTBTtpp: Crotonobetaine transport, periplasmatic | crotonobetaine [cytosol] → crotonobetaine [periplasm] | several | - | - | -
CU2tex: Cu2+ diffusion extracellular to periplasm | Cu2+ [extracellular space] ⇌ Cu2+ [periplasm] | several | - | - | -
Cuabcpp: Copper transport via ABC system, periplasmatic | ATP [cytosol] + Cu2+ [periplasm] + H2O [cytosol] → ADP [cytosol] + Cu2+ [cytosol] + H+ [cytosol] + phosphate [cytosol] | several | - | - | -
Cut1pp: Copper export via ATPase, periplasmatic | ATP [cytosol] + Cu2+ [cytosol] + H2O [cytosol] → ADP [cytosol] + Cu2+ [periplasm] + H+ [cytosol] + phosphate [cytosol] | several | - | - | -
CVM1GLUCtex: cerivastatin-M1-glucuronide diffusion extracellular to periplasm | cerivastatin-M1-glucuronide [extracellular space] ⇌ cerivastatin-M1-glucuronide [periplasm] | several | - | - | -
CVM1GLUCt2pp: Glucuronate transport in via proton symport cerivastatin-M1-glucuronide, periplasmatic | cerivastatin-M1-glucuronide [periplasm] + H+ [periplasm] → cerivastatin-M1-glucuronide [cytosol] + H+ [cytosol] | several | - | - | -